Purine and Pyrimidine Biosynthesis in an organism or community that the file does not name
Subsystem of agita_genomic (mishakula-group/Dechloromonas_agitata_GSM), a genome-scale metabolic model of an organism or community that the file does not name. It holds 14 reactions and 10 genes.
The model file names no subsystems; reactions are grouped by the subsystem or pathway that their identifiers have in BiGG, VMH, KEGG or MetaCyc, so a group may be only a fragment of its pathway.

reaction | equation | compartment | EC | gene rule | PMID
agitata_CTPS2_agitata_c: UTP:L-glutamine amido-ligase (ADP-forming) | ATP0 [agitata_c] + L-Glutamine0 [agitata_c] + H2O0 [agitata_c] + UTP0 [agitata_c] + 0.01 agitata_CTPS2_agitata_c upper bound [fraction_reaction] → ADP0 [agitata_c] + CTP0 [agitata_c] + L-Glutamate0 [agitata_c] + 2 H+0 [agitata_c] + Phosphate0 [agitata_c] | several | 6.3.4.2 | agitata_NZ_KI912532_1_2790435_2788810 | -
agitata_OMPDC_agitata_c: orotidine-5'-phosphate carboxy-lyase (UMP-forming) | H+0 [agitata_c] + Orotidylic acid0 [agitata_c] + 0.01 agitata_OMPDC_agitata_c upper bound [fraction_reaction] → CO20 [agitata_c] + UMP0 [agitata_c] | several | 4.1.1.23 | agitata_NZ_KI912532_1_1733913_1733104 | -
agitata_IMPD_agitata_c: IMP:NAD+ oxidoreductase | H2O0 [agitata_c] + IMP0 [agitata_c] + NAD0 [agitata_c] + 0.01 agitata_IMPD_agitata_c upper bound [fraction_reaction] ⇌ H+0 [agitata_c] + NADH0 [agitata_c] + XMP0 [agitata_c] + 0.01 agitata_IMPD_agitata_c lower bound [fraction_reaction] | several | 1.1.1.205, 1.2.1.14 | agitata_NZ_KI912532_1_2762509_2761061 | -
agitata_ASPCT_agitata_c: carbamoyl-phosphate:L-aspartate carbamoyltransferase | L-Aspartate0 [agitata_c] + Carbamoylphosphate0 [agitata_c] + 0.01 agitata_ASPCT_agitata_c upper bound [fraction_reaction] ⇌ N-Carbamoyl-L-aspartate0 [agitata_c] + H+0 [agitata_c] + Phosphate0 [agitata_c] + 0.01 agitata_ASPCT_agitata_c lower bound [fraction_reaction] | several | 2.1.3.2 | - | -
agitata_DHORTS_agitata_c: (S)-dihydroorotate amidohydrolase | S-Dihydroorotate0 [agitata_c] + H2O0 [agitata_c] + 0.01 agitata_DHORTS_agitata_c upper bound [fraction_reaction] ⇌ N-Carbamoyl-L-aspartate0 [agitata_c] + H+0 [agitata_c] + 0.01 agitata_DHORTS_agitata_c lower bound [fraction_reaction] | several | 3.5.2.3 | agitata_NZ_KI912532_1_372079_371036 | -
agitata_GMPS_agitata_c: Xanthosine-5'-phosphate:ammonia ligase (AMP-forming) | ATP0 [agitata_c] + NH30 [agitata_c] + XMP0 [agitata_c] + 0.01 agitata_GMPS_agitata_c upper bound [fraction_reaction] → AMP0 [agitata_c] + GMP0 [agitata_c] + 3 H+0 [agitata_c] + PPi0 [agitata_c] | several | 6.3.5.2, 6.3.4.1 | agitata_NZ_KI912532_1_2760967_2759342 | -
agitata_ADSL1r_agitata_c: N6-(1,2-dicarboxyethyl)AMP AMP-lyase (fumarate-forming) | Adenylosuccinate0 [agitata_c] + 0.01 agitata_ADSL1r_agitata_c upper bound [fraction_reaction] ⇌ AMP0 [agitata_c] + Fumarate0 [agitata_c] + 0.01 agitata_ADSL1r_agitata_c lower bound [fraction_reaction] | several | 4.3.2.2 | agitata_NZ_KI912532_1_3606105_3604741 | -
agitata_GMPS2_agitata_c: Xanthosine-5'-phosphate:L-glutamine amido-ligase (AMP-forming) | ATP0 [agitata_c] + L-Glutamine0 [agitata_c] + H2O0 [agitata_c] + XMP0 [agitata_c] + 0.01 agitata_GMPS2_agitata_c upper bound [fraction_reaction] → AMP0 [agitata_c] + L-Glutamate0 [agitata_c] + GMP0 [agitata_c] + 3 H+0 [agitata_c] + PPi0 [agitata_c] | several | 6.3.5.2, 6.3.4.1 | agitata_NZ_KI912532_1_2760967_2759342 | -
agitata_GLUPRT_agitata_c: 5-phosphoribosylamine:diphosphate phospho-alpha-D-ribosyltransferase (glutamate-amidating) | L-Glutamine0 [agitata_c] + H2O0 [agitata_c] + PRPP0 [agitata_c] + 0.01 agitata_GLUPRT_agitata_c lower bound [fraction_reaction] → L-Glutamate0 [agitata_c] + H+0 [agitata_c] + PPi0 [agitata_c] + 5-Phosphoribosylamine0 [agitata_c] | several | 2.4.2.14 | agitata_NZ_KI912532_1_91621_90170 | -
agitata_ICH_agitata_c: IMP 1,2-hydrolase (decyclizing) | H2O0 [agitata_c] + IMP0 [agitata_c] + 0.01 agitata_ICH_agitata_c upper bound [fraction_reaction] ⇌ FAICAR0 [agitata_c] + 0.01 agitata_ICH_agitata_c lower bound [fraction_reaction] | several | 3.5.4.10 | agitata_NZ_KI912532_1_1442478_1440895 | -
agitata_AICART_agitata_c: 10-Formyltetrahydrofolate:5'-phosphoribosyl-5-amino-4-imidazolecarboxamide formyltransferase | 10-Formyltetrahydrofolate0 [agitata_c] + AICAR0 [agitata_c] + 0.01 agitata_AICART_agitata_c upper bound [fraction_reaction] ⇌ FAICAR0 [agitata_c] + Tetrahydrofolate0 [agitata_c] + 0.01 agitata_AICART_agitata_c lower bound [fraction_reaction] | several | 2.1.2.3 | agitata_NZ_KI912532_1_1442478_1440895 | -
agitata_ADSS_agitata_c: IMP:L-aspartate ligase (GDP-forming) | L-Aspartate0 [agitata_c] + GTP0 [agitata_c] + IMP0 [agitata_c] + 0.01 agitata_ADSS_agitata_c upper bound [fraction_reaction] → Adenylosuccinate0 [agitata_c] + GDP0 [agitata_c] + 2 H+0 [agitata_c] + Phosphate0 [agitata_c] | several | 6.3.4.4 | agitata_NZ_KI912532_1_2146376_2147680 | -
agitata_ORPT_agitata_c: Orotidine-5'-phosphate:diphosphate phospho-alpha-D-ribosyl-transferase | Orotate0 [agitata_c] + PRPP0 [agitata_c] + 0.01 agitata_ORPT_agitata_c lower bound [fraction_reaction] → H+0 [agitata_c] + Orotidylic acid0 [agitata_c] + PPi0 [agitata_c] | several | 2.4.2.10 | agitata_NZ_KI912532_1_761493_762110 | -
agitata_AIRC3_agitata_c: 5-carboxyamino-1-(5-phospho-D-ribosyl)imidazole carboxymutase | 5-phosphoribosyl-5arboxyaminoimidazole0 [agitata_c] + 0.01 agitata_AIRC3_agitata_c upper bound [fraction_reaction] ⇌ 5'-Phosphoribosyl-4arboxy-5-aminoimidazole0 [agitata_c] + 0.01 agitata_AIRC3_agitata_c lower bound [fraction_reaction] | several | 5.4.99.18 | - | -